One subsystem of AGORA2 Enterococcus faecium 109 A1, a genome-scale metabolic model of Enterococcus faecium 109 A1, version 2.01: 19 reactions and 2 genes.

reaction | equation | compartment | EC | gene rule | PMID
isochorismate synthase | chorismate ⇌ Isochorismate | cytosol | 5.4.99.6 | - | -
2 succinyl 6 hydroxy 2 4 cyclohexadiene 1 carboxylate synthase | 2-Oxoglutarate + H+ + Isochorismate ⇌ 2-Succinyl-6-hydroxy-2,4-cyclohexadiene-1-carboxylate + CO2 + Pyruvate | cytosol | 4.2.99.20, 2.2.1.9 | - | -
O-succinylbenzoate-CoA synthase | 2-Succinyl-6-hydroxy-2,4-cyclohexadiene-1-carboxylate → H2O + o-Succinylbenzoate | cytosol | 4.2.1.- | - | -
o-succinylbenzoate-CoA ligase | ATP + CoA + o-Succinylbenzoate → AMP + Diphosphate + O-Succinylbenzoyl-CoA | cytosol | 6.2.1.26 | - | -
1,4-dihydroxy-2-naphthoyl-CoA synthase | H+ + O-Succinylbenzoyl-CoA → 1,4-Dihydroxy-2-naphthoyl-CoA + H2O | cytosol | - | - | -
1,4-dihydroxy-2-naphthoyl-CoA hydrolase | 1,4-Dihydroxy-2-naphthoyl-CoA + H2O → CoA + 1,4-Dihydroxy-2-naphthoate + H+ | cytosol | - | - | -
1,4-dihydroxy-2-naphthoate octaprenyltransferase | 1,4-Dihydroxy-2-naphthoate + all-trans-Octaprenyl diphosphate → 2-Demethylmenaquinone 8 + CO2 + H+ + Diphosphate | cytosol | - | 1157416.3.748.peg | -
S-adenosylmethione:2-demthylmenaquinone methyltransferase (menaquinone 8) | 2-Demethylmenaquinone 8 + S-Adenosyl-L-methionine ⇌ S-Adenosyl-L-homocysteine + H+ + Menaquinone 8 | cytosol | - | - | -
S-adenosylmethione,2-demthylmenaquinone methyltransferase (menaquinone 7) | S-Adenosyl-L-homocysteine + Menaquinol 7 + NADP+ → 2-Demethylmenaquinone 7 + S-Adenosyl-L-methionine + NADPH | cytosol | - | - | -
1,4-dihydroxy-2-naphthoate polyprenyltransferase | 2-Demethylmenaquinone 7 + CO2 + NADH + Diphosphate → 1,4-Dihydroxy-2-naphthoate + all-trans-Heptaprenyl diphosphate + NAD+ | cytosol | 2.5.1.74 | - | -
1,4-dihydroxy-2-naphthoate octaprenyltransferase | 1,4-Dihydroxy-2-naphthoate + H+ + all-trans-Octaprenyl diphosphate → 2-Demethylmenaquinol 8 + CO2 + Diphosphate | cytosol | 2.5.1.74 | - | -
S-adenosylmethione:2-demthylmenaquinole methyltransferase (menaquinone 8) | 2-Demethylmenaquinol 8 + S-Adenosyl-L-methionine → S-Adenosyl-L-homocysteine + H+ + Menaquinol 8 | cytosol | 2.1.1.163 | - | -
3-Dimethylubiquinonol 3-methyltransferase | 2-Octaprenyl-3-methyl-5-hydroxy-6-methoxy-1,4-benzoquinol + S-Adenosyl-L-methionine → S-Adenosyl-L-homocysteine + H+ + Ubiquinol-8 | cytosol | 2.1.1.64 | - | -
2-Octaprenyl-6-methoxy-benzoquinol methylase | 2-Octaprenyl-6-methoxy-1,4-benzoquinol + S-Adenosyl-L-methionine → 2-Octaprenyl-3-methyl-6-methoxy- 1,4-benzoquinol + S-Adenosyl-L-homocysteine + H+ | cytosol | 2.1.1.201 | - | -
2-Octaprenyl-3-methyl-6-methoxy-1,4-benzoquinol hydroxylase (anaerobic) | 2-Octaprenyl-3-methyl-6-methoxy- 1,4-benzoquinol + 2 ATP + 3 H2O + NAD+ → 2-Octaprenyl-3-methyl-5-hydroxy-6-methoxy-1,4-benzoquinol + 2 ADP + 3 H+ + NADH + 2 phosphate | cytosol | 1.14.13.- | - | -
naphthoate synthase | O-Succinylbenzoyl-CoA → CoA + 1,4-Dihydroxy-2-naphthoate | cytosol | 4.1.3.36 | - | -
2-octaprenyl-6-methoxyphenol hydroxylase (anaerobic) | 2-Octaprenyl-6-methoxyphenol + 2 ATP + 3 H2O + NAD+ → 2-Octaprenyl-6-methoxy-1,4-benzoquinol + 2 ADP + 3 H+ + NADH + 2 phosphate | cytosol | 1.14.13.- | - | -
Octaprenyl-hydroxybenzoate decarboxylase | 3-Octaprenyl-4-hydroxybenzoate + H+ → 2-Octaprenylphenol + CO2 | cytosol | 4.1.1.- | 1157416.3.372_6.peg | -
2-Octaprenylphenol hydroxylase (anaerobic) | 2-Octaprenylphenol + 2 ATP + 3 H2O + NAD+ → 2-Octaprenyl-6-hydroxyphenol + 2 ADP + 3 H+ + NADH + 2 phosphate | cytosol | - | - | -

Subsystem: Ubiquinone and other terpenoid-quinone biosynthesis